Degradation of flavonoids - Sphingopyxis sp. BSN-002
KEGG pathway spbs00946
Organism: Sphingopyxis sp. BSN-002 (Prokaryotes > Bacteria > Alphaproteobacteria > Sphingopyxis)
The steps and any description are KEGG's general ones. This genome's genes are matched to them by orthology.
Class: Metabolism > Biosynthesis of other secondary metabolites

Reactions:
  Daidzin => Daidzein. Daidzin + H2O <=> Daidzein + beta-D-Glucose (R13051, EC 3.2.1.21). Catalysed by beta-glucosidase: L7H23_05685, L7H23_10910, L7H23_15435, bglX (L7H23_17195); beta-glucosidase: L7H23_05485, L7H23_17215.
  Genistin => Genistein. Genistin + H2O <=> Genistein + beta-D-Glucose (R13052, EC 3.2.1.21). Catalysed by beta-glucosidase: L7H23_05685, L7H23_10910, L7H23_15435, bglX; beta-glucosidase: L7H23_05485, L7H23_17215.
  Rutin => Isoquercitrin. Rutin + H2O <=> Isoquercitrin + beta-L-Rhamnose (R13063, EC 3.2.1.40). Catalysed by alpha-L-rhamnosidase: L7H23_05715.
  Isoquercitrin => Quercetin. Isoquercitrin + H2O <=> Quercetin + beta-D-Glucose (R13065, EC 3.2.1.21). Catalysed by beta-glucosidase: L7H23_05685, L7H23_10910, L7H23_15435, bglX; beta-glucosidase: L7H23_05485, L7H23_17215.
  Naringin => Naringenin 7-O-beta-D-glucoside. Naringin + H2O <=> Naringenin 7-O-beta-D-glucoside + beta-L-Rhamnose (R13064, EC 3.2.1.40). Catalysed by alpha-L-rhamnosidase: L7H23_05715.
  Naringenin 7-O-beta-D-glucoside => Naringenin. Naringenin 7-O-beta-D-glucoside + H2O <=> Naringenin + beta-D-Glucose (R13081, EC 3.2.1.21). Catalysed by beta-glucosidase: L7H23_05685, L7H23_10910, L7H23_15435, bglX; beta-glucosidase: L7H23_05485, L7H23_17215.
